flattened_model_test (manuelgloeckler/ncmw): calcium
Organism: an organism or community that the file does not name
3 reactions and 2 genes.

1. calcium / sodium antiporter (1:1)
   Sodium_Na [extraorganism] + Calcium_Ca [cytosol] <=> Sodium_Na [cytosol] + Calcium_Ca [extraorganism]
   Genes: FAEPRAA2165_01854 [iFap484_fbc2__G_FAEPRAA2165_01854]

2. calcium (Ca+2) transport via diffusion (extracellular to periplasm)
   Calcium_Ca [b] <=> Calcium_Ca [extraorganism]
   Genes: FAEPRAA2165_01854 [iFap484_fbc2__G_FAEPRAA2165_01854]

3. calcium (Ca+2) transport out via proton antiport (periplasm)
   ATP_C10H16N5O13P3 [cytosol] + H2O_H2O [cytosol] + Calcium_Ca [extraorganism] => ADP_C10H15N5O10P2 [cytosol] + H+ [cytosol] + Phosphate_H3O4P [cytosol] + Calcium_Ca [cytosol]
   Genes: BIFADO_01443 [iBif452_fbc2__G_BIFADO_01443]

Genes: FAEPRAA2165_01854, BIFADO_01443